Starch and sucrose metabolism - Arthrobacter sp. ATA002
KEGG pathway arta00500
Organism: Arthrobacter sp. ATA002 (Prokaryotes > Bacteria > Actinomycetota > Arthrobacter)
Projected from a reference pathway through KEGG orthologs, so not all of it need apply to this organism.
Only part of this genome's gene assignments is listed here.
Class: Metabolism > Carbohydrate metabolism

Glycogen biosynthesis, glucose-1P => glycogen/starch (module M00854, partly present):
(1) D-Glucose 1-phosphate => UDP-glucose. UTP + D-Glucose 1-phosphate <=> Diphosphate + UDP-glucose (R00289, EC 2.7.7.9). Catalysed by UTP--glucose-1-phosphate uridylyltransferase: galU (OL239_05190).
(2) UDP-glucose => Amylose. Reaction R00292.
(3) From the substrate of step 1: D-Glucose 1-phosphate => ADP-glucose. ATP + D-Glucose 1-phosphate <=> Diphosphate + ADP-glucose (R00948, EC 2.7.7.27). Catalysed by glucose-1-phosphate adenylyltransferase: glgC (OL239_09775).
(4) ADP-glucose => Amylose. Reaction R02421.
(5) Amylose <=> Starch (R02110, EC 2.4.1.18). Catalysed by 1,4-alpha-glucan branching enzyme: glgB (OL239_18080).

Further reactions:
  D-Glucose 1-phosphate <=> D-Glucose 6-phosphate (R08639, EC 5.4.2.2). Catalysed by phosphoglucomutase: pgm (OL239_00755).
  Cellobiose => D-Glucose. Cellobiose + H2O <=> 2 D-Glucose (R00306, EC 3.2.1.21). Catalysed by beta-glucosidase: OL239_05405.
  Cellodextrin => Cellobiose + D-Glucose. Cellodextrin + (n-2) H2O <=> (n-2) D-Glucose + Cellobiose (R02887, EC 3.2.1.21). Catalysed by beta-glucosidase: OL239_05405.
  Starch <=> Dextrin + Maltose (R02112, EC 3.2.1.1, 3.2.1.133). Catalysed by cyclomaltodextrinase / maltogenic alpha-amylase / neopullulanase: OL239_10425; maltose alpha-D-glucosyltransferase / alpha-amylase: treS (OL239_18085).
  Maltose => D-Glucose. Maltose + H2O <=> 2 D-Glucose (R00028, EC 3.2.1.20). Catalysed by alpha-glucosidase: OL239_18035.
  Maltose <=> alpha,alpha-Trehalose (R01557, EC 5.4.99.16). Catalysed by maltose alpha-D-glucosyltransferase / alpha-amylase: treS.
  Cyclomaltodextrin => Maltodextrin. Cyclomaltodextrin + H2O <=> Maltodextrin (R03122, EC 3.2.1.54). Catalysed by cyclomaltodextrinase / maltogenic alpha-amylase / neopullulanase: OL239_10425.
  Maltodextrin => Maltose. Maltodextrin + H2O <=> Maltose (R11262, EC 3.2.1.1, 3.2.1.133). Catalysed by cyclomaltodextrinase / maltogenic alpha-amylase / neopullulanase: OL239_10425; maltose alpha-D-glucosyltransferase / alpha-amylase: treS.
  Sucrose => D-Glucose + D-Fructose. Sucrose + H2O <=> D-Fructose + D-Glucose (R00801, EC 3.2.1.20). Catalysed by alpha-glucosidase: OL239_18035.
  beta-D-Glucoside => D-Glucose. beta-D-Glucoside + H2O <=> D-Glucose + ROH (R03527, EC 3.2.1.21). Catalysed by beta-glucosidase: OL239_05405.
